Putative Transporters in an organism or community that the file does not name
Subsystem of E. coli iJR904 (bioasp/meneco-pp), a genome-scale metabolic model of an organism or community that the file does not name. It holds 5 reactions.
The model file names no subsystems; reactions are grouped by the subsystem or pathway that their identifiers have in BiGG, VMH, KEGG or MetaCyc, so a group may be only a fragment of its pathway.

1. D-galactarte transport via proton symport, reversible (GALCTt2r)
   galct-D [extraorganism] + H+ [extraorganism] ⇌ H+ [cytosol] + galct-D [cytosol]

2. D-glucarate transport via proton symport, reversible (GLCRt2r)
   D-Glucarate [extraorganism] + H+ [extraorganism] ⇌ H+ [cytosol] + D-Glucarate [cytosol]

3. 3-hydroxycinnamic acid transport via proton symport, reversible (HCINNMt2r)
   3-hydroxycinnamic acid [extraorganism] + H+ [extraorganism] ⇌ H+ [cytosol] + 3-hydroxycinnamic acid [cytosol]

4. 3-(3-hydroxyphenyl)propionate transport via proton symport, reversible (HPPPNt2r)
   3-(3-hydroxy-phenyl)propionate [extraorganism] + H+ [extraorganism] ⇌ H+ [cytosol] + 3-(3-hydroxy-phenyl)propionate [cytosol]

5. 3-phenylpropionate transport via proton symport, reversible (PPPNt2r)
   H+ [extraorganism] + Phenylpropanoate [extraorganism] ⇌ H+ [cytosol] + Phenylpropanoate [cytosol]